Pathway: Thiamine metabolism - Pseudomonas sp. ATCC 13867
KEGG pathway pdr00730
Organism: Pseudomonas sp. ATCC 13867 (Prokaryotes > Bacteria > other Gammaproteobacteria > Pseudomonas)
Projected from a reference pathway through KEGG orthologs, so not all of it need apply to this organism.
Class: Metabolism > Metabolism of cofactors and vitamins

## Thiamine biosynthesis, prokaryotes, AIR (+ DXP/glycine) => TMP/TPP (module M00895, partly present)
1. Sulfur-carrier protein => Adenylyl-[sulfur-carrier protein]. Reaction R07459. No gene is listed for this step.
2. Adenylyl-[sulfur-carrier protein] => Thiocarboxy-[sulfur-carrier protein]. [Enzyme]-S-sulfanylcysteine + Adenylyl-[sulfur-carrier protein] + Reduced acceptor <=> AMP + Thiocarboxy-[sulfur-carrier protein] + [Enzyme]-cysteine + Acceptor (R07461, EC 2.8.1.4). Catalysed by tRNA uracil 4-sulfurtransferase: H681_22960.
3. New starting compound: Glycine => Iminoglycine. Glycine + Oxygen <=> Iminoglycine + Hydrogen peroxide (R07463, EC 1.4.3.19). Catalysed by glycine oxidase: H681_04735.
4. 1-Deoxy-D-xylulose 5-phosphate + Iminoglycine + Thiocarboxy-[sulfur-carrier protein] => 2-[(2R,5Z)-2-Carboxy-4-methylthiazol-5(2H)-ylidene]ethyl phosphate. 1-Deoxy-D-xylulose 5-phosphate + Iminoglycine + Thiocarboxy-[sulfur-carrier protein] <=> 2-[(2R,5Z)-2-Carboxy-4-methylthiazol-5(2H)-ylidene]ethyl phosphate + Sulfur-carrier protein + 2 H2O (R10247, EC 2.8.1.10). Catalysed by thiazole synthase: thiG (H681_01725).
5. 2-[(2R,5Z)-2-Carboxy-4-methylthiazol-5(2H)-ylidene]ethyl phosphate => 2-(2-Carboxy-4-methylthiazol-5-yl)ethyl phosphate. Reaction R09977. No gene is listed for this step.
6. New starting compound: Aminoimidazole ribotide => 4-Amino-2-methyl-5-(phosphooxymethyl)pyrimidine. Aminoimidazole ribotide + S-Adenosyl-L-methionine <=> 4-Amino-2-methyl-5-(phosphooxymethyl)pyrimidine + 5'-Deoxyadenosine + L-Methionine + Formate + CO (R03472, EC 4.1.99.17). Catalysed by phosphomethylpyrimidine synthase: H681_22310.
7. 4-Amino-2-methyl-5-(phosphooxymethyl)pyrimidine => 4-Amino-5-hydroxymethyl-2-methylpyrimidine diphosphate. ATP + 4-Amino-2-methyl-5-(phosphooxymethyl)pyrimidine <=> ADP + 4-Amino-5-hydroxymethyl-2-methylpyrimidine diphosphate (R04509, EC 2.7.4.7). Catalysed by hydroxymethylpyrimidine/phosphomethylpyrimidine kinase: H681_03435.
8. 4-Amino-5-hydroxymethyl-2-methylpyrimidine diphosphate + 2-(2-Carboxy-4-methylthiazol-5-yl)ethyl phosphate => Thiamin monophosphate. 4-Amino-5-hydroxymethyl-2-methylpyrimidine diphosphate + 2-(2-Carboxy-4-methylthiazol-5-yl)ethyl phosphate <=> Thiamin monophosphate + Diphosphate + CO2 (R10712, EC 2.5.1.3). Catalysed by thiamine-phosphate pyrophosphorylase: thiE (H681_03430).
9. Thiamin monophosphate => Thiamin diphosphate. ATP + Thiamin monophosphate <=> ADP + Thiamin diphosphate (R00617, EC 2.7.4.16). Catalysed by thiamine-monophosphate kinase: H681_03200.

## Thiamine salvage pathway, HMP/HET => TMP (module M00899, partly present)
1. 5-(2-Hydroxyethyl)-4-methylthiazole => 4-Methyl-5-(2-phosphooxyethyl)thiazole. Reaction R04448. No gene is listed for this step.
2. New starting compound: 4-Amino-5-hydroxymethyl-2-methylpyrimidine => 4-Amino-2-methyl-5-(phosphooxymethyl)pyrimidine. ATP + 4-Amino-5-hydroxymethyl-2-methylpyrimidine <=> ADP + 4-Amino-2-methyl-5-(phosphooxymethyl)pyrimidine (R03471, EC 2.7.1.49). Catalysed by hydroxymethylpyrimidine/phosphomethylpyrimidine kinase: H681_03435.
3. 4-Amino-2-methyl-5-(phosphooxymethyl)pyrimidine => 4-Amino-5-hydroxymethyl-2-methylpyrimidine diphosphate. Reaction R04509 (H681_03435), as in step 7 of module M00895.
4. 4-Amino-5-hydroxymethyl-2-methylpyrimidine diphosphate + 4-Methyl-5-(2-phosphooxyethyl)thiazole => Thiamin monophosphate. 4-Amino-5-hydroxymethyl-2-methylpyrimidine diphosphate + 4-Methyl-5-(2-phosphooxyethyl)thiazole <=> Diphosphate + Thiamin monophosphate (R03223, EC 2.5.1.3). Catalysed by thiamine-phosphate pyrophosphorylase: thiE.

## Further reactions
- Thiamin monophosphate => Thiamine. Thiamin monophosphate + H2O <=> Thiamine + Orthophosphate (R02135, EC 3.1.3.100). Catalysed by ribosome biogenesis GTPase / thiamine phosphate phosphatase: H681_22185.
- Thiamin diphosphate => Thiamin monophosphate. Thiamin diphosphate + H2O <=> Thiamin monophosphate + Orthophosphate (R00615, EC 3.6.1.-). Catalysed by ribosome biogenesis GTPase / thiamine phosphate phosphatase: H681_22185.
- Thiamin diphosphate => Thiamin triphosphate. Thiamin diphosphate + ADP <=> Thiamin triphosphate + AMP (R11319, EC 2.7.4.3). Catalysed by adenylate kinase: adk (H681_18400).
- D-Glyceraldehyde 3-phosphate + Pyruvate => 1-Deoxy-D-xylulose 5-phosphate. Pyruvate + D-Glyceraldehyde 3-phosphate <=> 1-Deoxy-D-xylulose 5-phosphate + CO2 (R05636, EC 2.2.1.7). Catalysed by 1-deoxy-D-xylulose-5-phosphate synthase: H681_03690.
- [Enzyme]-cysteine + L-Cysteine => [Enzyme]-S-sulfanylcysteine. [Enzyme]-cysteine + L-Cysteine <=> [Enzyme]-S-sulfanylcysteine + L-Alanine (R07460, EC 2.8.1.7). Catalysed by cysteine desulfurase: H681_18935.
